One subsystem of output_pathwaytools_UTI89 (PaulineGHG/aucomana), a genome-scale metabolic model of an organism or community that the file does not name: 3 reactions and 4 genes.

1. D-deoxyribose 1,5-phosphomutase
   2-deoxy-α-D-ribose 1-phosphate <=> 2-deoxy-D-ribose 5-phosphate  (cytosol)
   Genes: UTI89_C5154

2. deoxyribose-phosphate aldolase
   2-deoxy-D-ribose 5-phosphate <=> acetaldehyde + D-glyceraldehyde 3-phosphate  (cytosol)
   Genes: UTI89_C5152

3. hypothetical protein
   acetaldehyde + coenzyme A + NAD+ <=> acetyl-CoA + NADH + H+  (cytosol)
   Genes: (UTI89_C2779) or (UTI89_C4967)

Genes: UTI89_C2779, UTI89_C4967, UTI89_C5154, UTI89_C5152

Subsystem: 2'-deoxy-alpha-D-ribose 1-phosphate degradation